Pathway: Drug metabolism - other enzymes - Campylobacter sp. GTC17093
KEGG pathway camq00983
Organism: Campylobacter sp. GTC17093
Derived from the reference map by orthology, which does not show that the pathway is active here.
Only part of this genome's gene assignments is listed here.
Class: Metabolism > Xenobiotics biodegradation and metabolism

## Reactions
* 6-Thioxanthine 5'-monophosphate => 6-Thioguanosine monophosphate. 6-Thioxanthine 5'-monophosphate + ATP + L-Glutamine + H2O <=> 6-Thioguanosine monophosphate + AMP + Diphosphate + L-Glutamate (R08244, EC 6.3.5.2). Catalysed by GMP synthase (glutamine-hydrolysing): guaA (GTC17093_13980).
